Serinicoccus-marinus (paromita98/RECONSTRUCTION-OF-GENOME-SCALE-METABOLIC-MODEL): oleate beta-oxidation (reductase-dependent, yeast)
Organism: Serinicoccus marinus
5 reactions.

1. 3-cis-Dodecenoyl-CoA delta3-cis-delta2-trans-isomerase, EC 5.3.3.8
   (3Z)-Dodecenoyl-CoA <=> H+ + (2E)-Dodecenoyl-CoA  (cytosol)

2. cis,cis-3,6-Dodecadienoyl-CoA delta3-cis-delta2-trans-isomerase, EC 5.3.3.8
   cis,cis-3,6-Dodecadienoyl-CoA <=> trans,cis-Lauro-2,6-dienoyl-CoA  (cytosol)

3. hexadecenoyl-coa cis-trans isomerization, EC 5.3.3.8
   Hexadecenoyl-CoA => H+ + (2E)-Hexadecenoyl-CoA  (cytosol)

4. Octadecenoyl-coa cis-trans isomerization, EC 5.3.3.8
   Octadecenoyl-CoA => (2E)-Octadecenoyl-CoA  (cytosol)

5. tetradecenoyl-coa cis-trans isomerization, EC 5.3.3.8
   Tetradecenoyl-CoA => H+ + (2E)-Tetradecenoyl-CoA  (cytosol)